Fatty acid oxidation in Bacillus subtilis subsp subtilis 6051 HGW
Subsystem of AGORA2 Bacillus subtilis subsp subtilis 6051 HGW, a genome-scale metabolic model of Bacillus subtilis subsp subtilis 6051 HGW, version 2.01. It holds 8 reactions and 9 genes.

1. acetyl-CoA C-acyltransferase (butanoyl-CoA) (r), EC 2.3.1.16
   Acetyl-CoA + Butanoyl-CoA <=> 3-Oxohexanoyl-CoA + Coenzyme A  (cytosol)
   Genes: BSU6051_RS12570 or (BSU6051_RS05590 or BSU6051_RS17000) or (BSU6051_RS05590 or BSU6051_RS17000)

2. acetyl-CoA C-acyltransferase (hexanoyl-CoA) (r), EC 2.3.1.16
   Acetyl-CoA + Hexanoyl-CoA (n-C6:0CoA) <=> 3-Oxooctanoyl-CoA + Coenzyme A  (cytosol)
   Genes: BSU6051_RS12570 or (BSU6051_RS17000 or BSU6051_RS05590)

3. acetyl-CoA C-acyltransferase (octanoyl-CoA) (r), EC 2.3.1.16
   Acetyl-CoA + Octanoyl-CoA (n-C8:0CoA) <=> 3-Oxodecanoyl-CoA + Coenzyme A  (cytosol)
   Genes: BSU6051_RS12570 or (BSU6051_RS05590 or BSU6051_RS17000)

4. acetyl-CoA C-acyltransferase (decanoyl-CoA) (r), EC 2.3.1.16
   Acetyl-CoA + Decanoyl-CoA (n-C10:0CoA) <=> 3-Oxododecanoyl-CoA + Coenzyme A  (cytosol)
   Genes: BSU6051_RS12570 or (BSU6051_RS17000 or BSU6051_RS05590)

5. acetyl-CoA C-acyltransferase (dodecanoyl-CoA) (r), EC 2.3.1.16
   Acetyl-CoA + Dodecanoyl-CoA (n-C12:0CoA) <=> 3-Oxotetradecanoyl-CoA + Coenzyme A  (cytosol)
   Genes: BSU6051_RS12570 or (BSU6051_RS17000 or BSU6051_RS05590)

6. acetyl-CoA C-acyltransferase (tetradecanoyl-CoA) (r), EC 2.3.1.16
   Acetyl-CoA + Tetradecanoyl-CoA (n-C14:0CoA) <=> 3-oxopalmitoyl-CoA(4-) + Coenzyme A  (cytosol)
   Genes: BSU6051_RS12570 or (BSU6051_RS05590 or BSU6051_RS17000)

7. Acetyl Coenzyme A Acp Transacylase, EC 2.3.1.38
   acyl carrier protein + Acetyl-CoA <=> Acetyl-ACP + Coenzyme A  (cytosol)
   Genes: BSU6051_RS06090 and BSU6051_RS06085

8. Malonyl Coenzyme A-Acp Transacylase, EC 2.3.1.85
   acyl carrier protein + Malonyl-CoA <=> Coenzyme A + Malonyl-[acyl-carrier protein]  (cytosol)
   Genes: BSU6051_RS09035 or BSU6051_RS09025 or BSU6051_RS08425 or BSU6051_RS09030